Biosynthesis of secondary metabolites - Mycolicibacterium chubuense (part 3 of 3)
KEGG pathway mcb01110
Organism: Mycolicibacterium chubuense (Prokaryotes > Bacteria > Actinomycetota > Mycolicibacterium)
Projected from a reference pathway through KEGG orthologs, so not all of it need apply to this organism.

[Further reactions]
* D-Fructose 1,6-bisphosphate <=> Glycerone phosphate + D-Glyceraldehyde 3-phosphate (R01068, EC 4.1.2.13). Catalysed by fructose-bisphosphate aldolase, class I: Mycch_2588; fructose-bisphosphate aldolase, class II: Mycch_0434.
* D-Glyceraldehyde 3-phosphate <=> Glycerone phosphate (R01015, EC 5.3.1.1). Catalysed by triosephosphate isomerase (TIM): Mycch_2430.
* D-Glyceraldehyde 3-phosphate <=> 3-Phospho-D-glyceroyl phosphate. D-Glyceraldehyde 3-phosphate + Orthophosphate + NAD+ <=> 3-Phospho-D-glyceroyl phosphate + NADH + H+ (R01061, EC 1.2.1.12). Catalysed by glyceraldehyde 3-phosphate dehydrogenase (phosphorylating): Mycch_2428.
* D-Glyceraldehyde 3-phosphate + D-Fructose 6-phosphate <=> D-Erythrose 4-phosphate + D-Xylulose 5-phosphate. D-Fructose 6-phosphate + D-Glyceraldehyde 3-phosphate <=> D-Erythrose 4-phosphate + D-Xylulose 5-phosphate (R01067, EC 2.2.1.1). Catalysed by transketolase: Mycch_2442.
* D-Glyceraldehyde 3-phosphate + Sedoheptulose 7-phosphate <=> D-Xylulose 5-phosphate + D-Ribose 5-phosphate. Sedoheptulose 7-phosphate + D-Glyceraldehyde 3-phosphate <=> D-Ribose 5-phosphate + D-Xylulose 5-phosphate (R01641, EC 2.2.1.1). Catalysed by transketolase: Mycch_2442.
* D-Ribose 5-phosphate <=> 5-Phospho-alpha-D-ribose 1-diphosphate. ATP + D-Ribose 5-phosphate <=> AMP + 5-Phospho-alpha-D-ribose 1-diphosphate (R01049, EC 2.7.6.1). Catalysed by ribose-phosphate pyrophosphokinase: Mycch_3261, Mycch_4182.
* D-Ribose 5-phosphate <=> D-Ribulose 5-phosphate (R01056, EC 5.3.1.6). Catalysed by ribose 5-phosphate isomerase B: Mycch_3016, Mycch_3487.
* D-Glyceraldehyde 3-phosphate + Sedoheptulose 7-phosphate <=> D-Erythrose 4-phosphate + D-Fructose 6-phosphate. Sedoheptulose 7-phosphate + D-Glyceraldehyde 3-phosphate <=> D-Erythrose 4-phosphate + D-Fructose 6-phosphate (R08575, EC 2.2.1.2). Catalysed by transaldolase: Mycch_2441.
* D-Fructose 6-phosphate <=> D-Fructose 1,6-bisphosphate. D-Fructose 1,6-bisphosphate + H2O <=> D-Fructose 6-phosphate + Orthophosphate (R00762, EC 3.1.3.11). Catalysed by fructose-1,6-bisphosphatase II: Mycch_4062; fructose-bisphosphatase: Mycch_1402.
* D-Fructose 6-phosphate <=> D-Fructose 1,6-bisphosphate. Diphosphate + D-Fructose 6-phosphate <=> Orthophosphate + D-Fructose 1,6-bisphosphate (R00764, EC 2.7.1.90). Catalysed by ATP-dependent phosphofructokinase / diphosphate-dependent phosphofructokinase: Mycch_1833.
* 2-Oxoadipate <=> Glutaryl-CoA. 2-Oxoadipate + CoA + NAD+ <=> Glutaryl-CoA + CO2 + NADH + H+ (R01933, EC 1.2.1.-). Catalysed by dihydrolipoyl dehydrogenase: Mycch_0573.
* Glutaryl-CoA <=> Crotonoyl-CoA. Glutaryl-CoA + Electron-transferring flavoprotein <=> Crotonoyl-CoA + Reduced electron-transferring flavoprotein + CO2 (R02488, EC 1.3.8.6). Catalysed by glutaryl-CoA dehydrogenase: Mycch_4084.
* Indole <=> L-Tryptophan. L-Serine + Indole <=> L-Tryptophan + H2O (R00674, EC 4.2.1.20). Catalysed by tryptophan synthase alpha chain: Mycch_2540; tryptophan synthase beta chain: Mycch_2539.
* L-Arginine <=> L-Citrulline. L-Arginine + H2O <=> L-Citrulline + Ammonia (R00552, EC 3.5.3.6). Catalysed by arginine deiminase: Mycch_4207.
* L-Arginine <=> Agmatine. L-Arginine <=> Agmatine + CO2 (R00566, EC 4.1.1.19). Catalysed by arginine decarboxylase: Mycch_0032.
* Propanoyl-CoA <=> (S)-Methylmalonyl-CoA. ATP + Propanoyl-CoA + HCO3- <=> ADP + Orthophosphate + (S)-Methylmalonyl-CoA (R01859, EC 6.4.1.3). Catalysed by acetyl-CoA/propionyl-CoA/long-chain acyl-CoA carboxylase, biotin carboxylase, biotin carboxyl carrier protein: Mycch_1265; acetyl-CoA/propionyl-CoA carboxylase carboxyl transferase subunit: Mycch_3280; propionyl-CoA/long-chain acyl-CoA carboxylase carboxyl transferase subunit: Mycch_1289; acyl-CoA carboxylase epsilon subunit: Mycch_1288.
* Prephenate <=> 3-(4-Hydroxyphenyl)pyruvate. Prephenate + NAD+ <=> 3-(4-Hydroxyphenyl)pyruvate + CO2 + NADH + H+ (R01728, EC 1.3.1.12). Catalysed by prephenate dehydrogenase: Mycch_4933.
* Isocitrate <=> Oxalosuccinate. Isocitrate + NADP+ <=> Oxalosuccinate + NADPH + H+ (R01899, EC 1.1.1.42). Catalysed by isocitrate dehydrogenase: Mycch_2697.
* Oxalosuccinate <=> 2-Oxoglutarate. Oxalosuccinate <=> 2-Oxoglutarate + CO2 (R00268, EC 1.1.1.42). Catalysed by isocitrate dehydrogenase: Mycch_2697.
* (S)-Malate <=> Oxaloacetate. (S)-Malate + Quinone <=> Oxaloacetate + Hydroquinone (R00361, EC 1.1.5.4). Catalysed by malate dehydrogenase (quinone): Mycch_2034.
* (S)-Malate <=> Fumarate. (S)-Malate <=> Fumarate + H2O (R01082, EC 4.2.1.2). Catalysed by fumarate hydratase, class II: Mycch_4063.
* D-Glucose 1-phosphate <=> alpha-D-Glucose 6-phosphate (R00959, EC 5.4.2.2). Catalysed by phosphoglucomutase: Mycch_1646.
* alpha-D-Glucose 6-phosphate <=> beta-D-Glucose 6-phosphate (R02739, EC 5.3.1.9). Catalysed by glucose-6-phosphate isomerase: Mycch_4273.
* beta-D-Glucose 6-phosphate <=> D-Glucono-1,5-lactone 6-phosphate. beta-D-Glucose 6-phosphate + NADP+ <=> D-Glucono-1,5-lactone 6-phosphate + NADPH + H+ (R02736, EC 1.1.1.363, 1.1.1.49). Catalysed by glucose-6-phosphate 1-dehydrogenase: Mycch_0409, Mycch_2440.
* D-Glucono-1,5-lactone 6-phosphate <=> 6-Phospho-D-gluconate. D-Glucono-1,5-lactone 6-phosphate + H2O <=> 6-Phospho-D-gluconate (R02035, EC 3.1.1.31). Catalysed by 6-phosphogluconolactonase: Mycch_2438.
* 6-Phospho-D-gluconate <=> D-Ribulose 5-phosphate. 6-Phospho-D-gluconate + NADP+ <=> D-Ribulose 5-phosphate + CO2 + NADPH + H+ (R01528, EC 1.1.1.44). Catalysed by 6-phosphogluconate dehydrogenase: Mycch_0003, Mycch_2791.
* 6-Phospho-D-gluconate <=> D-Ribulose 5-phosphate. 6-Phospho-D-gluconate + NAD+ <=> D-Ribulose 5-phosphate + CO2 + NADH + H+ (R10221, EC 1.1.1.343). Catalysed by 6-phosphogluconate dehydrogenase: Mycch_0003, Mycch_2791.
* beta-D-Glucose 6-phosphate <=> D-Glucono-1,5-lactone 6-phosphate. beta-D-Glucose 6-phosphate + NAD+ <=> D-Glucono-1,5-lactone 6-phosphate + NADH + H+ (R10907, EC 1.1.1.363). Catalysed by glucose-6-phosphate 1-dehydrogenase: Mycch_0409, Mycch_2440.
* alpha-D-Glucose 6-phosphate <=> beta-D-Fructose 6-phosphate (R02740, EC 5.3.1.9). Catalysed by glucose-6-phosphate isomerase: Mycch_4273.
* alpha-D-Glucose 6-phosphate <=> D-Fructose 6-phosphate (R13199, EC 5.3.1.9). Catalysed by glucose-6-phosphate isomerase: Mycch_4273.
* D-Glucose 1-phosphate <=> D-Glucose 6-phosphate (R08639, EC 5.4.2.2). Catalysed by phosphoglucomutase: Mycch_1646.
* D-Glucose 6-phosphate <=> D-Glucose. ATP + D-Glucose <=> ADP + D-Glucose 6-phosphate (R00299, EC 2.7.1.2). Catalysed by glucokinase: Mycch_0896.
* D-Gluconic acid <=> 6-Phospho-D-gluconate. ATP + D-Gluconic acid <=> ADP + 6-Phospho-D-gluconate (R01737, EC 2.7.1.12). Catalysed by gluconokinase: Mycch_3033.
* D-Glucose 6-phosphate <=> D-Fructose 6-phosphate (R00771, EC 5.3.1.9). Catalysed by glucose-6-phosphate isomerase: Mycch_4273.
* D-Glucose 6-phosphate <=> 1D-myo-Inositol 3-phosphate (R07324, EC 5.5.1.4). Catalysed by myo-inositol-1-phosphate synthase: Mycch_5287.
* 1D-myo-Inositol 3-phosphate <=> myo-Inositol. 1D-myo-Inositol 3-phosphate + H2O <=> myo-Inositol + Orthophosphate (R01187, EC 3.1.3.25). Catalysed by myo-inositol-1(or 4)-monophosphatase: Mycch_2159, Mycch_2531.
* myo-Inositol <=> 2,4,6/3,5-Pentahydroxycyclohexanone. myo-Inositol + NAD+ <=> 2,4,6/3,5-Pentahydroxycyclohexanone + NADH + H+ (R01183, EC 1.1.1.18). Catalysed by myo-inositol 2-dehydrogenase / D-chiro-inositol 1-dehydrogenase: Mycch_0311, Mycch_3452, Mycch_3462, Mycch_3469.
* Starch <=> D-Glucose 1-phosphate. Starch + Orthophosphate <=> Amylose + D-Glucose 1-phosphate (R02111, EC 2.4.1.1). Catalysed by glycogen phosphorylase: Mycch_0849, Mycch_3745; 4-alpha-glucanotransferase: Mycch_1510, Mycch_2733.
* Starch <=> Maltose + Dextrin. Starch <=> Dextrin + Maltose (R02112, EC 3.2.1.133). Catalysed by cyclomaltodextrinase / maltogenic alpha-amylase / neopullulanase: Mycch_2825.
* Maltodextrin <=> Maltose. Maltodextrin + H2O <=> Maltose (R11262, EC 3.2.1.133). Catalysed by cyclomaltodextrinase / maltogenic alpha-amylase / neopullulanase: Mycch_2825.
* alpha,alpha-Trehalose <=> D-Glucose. alpha,alpha-Trehalose + H2O <=> 2 D-Glucose (R00010, EC 3.2.1.28). Catalysed by alpha,alpha-trehalase: Mycch_3376.
* L-Homoserine <=> O-Succinyl-L-homoserine. Succinyl-CoA + L-Homoserine <=> CoA + O-Succinyl-L-homoserine (R01777, EC 2.3.1.46). Catalysed by homoserine O-acetyltransferase/O-succinyltransferase: Mycch_1158.
* O-Succinyl-L-homoserine <=> Succinate + L-Cystathionine. O-Succinyl-L-homoserine + L-Cysteine <=> L-Cystathionine + Succinate (R03260, EC 2.5.1.48). Catalysed by cystathionine gamma-synthase: Mycch_4083.
* Succinate <=> Succinyl-CoA. ATP + Succinate + CoA <=> ADP + Orthophosphate + Succinyl-CoA (R00405, EC 6.2.1.5). Catalysed by succinyl-CoA synthetase alpha subunit: Mycch_4264; succinyl-CoA synthetase beta subunit: Mycch_4265.
* Succinate <=> Fumarate. Quinone + Succinate <=> Hydroquinone + Fumarate (R02164, EC 1.3.5.1). Catalysed by succinate dehydrogenase flavoprotein subunit: Mycch_0247, Mycch_1198; succinate dehydrogenase iron-sulfur subunit: Mycch_0246, Mycch_1197; succinate dehydrogenase cytochrome b subunit: Mycch_1200; succinate dehydrogenase membrane anchor subunit: Mycch_1199.
* L-Threonine <=> Glycine. L-Threonine <=> Glycine + Acetaldehyde (R00751, EC 4.1.2.48). Catalysed by threonine aldolase: Mycch_5161.
* L-Threonine <=> 2-Oxobutanoate. L-Threonine <=> 2-Oxobutanoate + Ammonia (R00996, EC 4.3.1.19). Catalysed by threonine dehydratase: Mycch_2505, Mycch_2860.
* gamma-Carotene <=> Chlorobactene. gamma-Carotene + 2 Acceptor <=> Chlorobactene + 2 Reduced acceptor (R07541, EC 1.3.99.39). Catalysed by carotenoid phi-ring synthase / carotenoid chi-ring synthase: Mycch_1184.
* beta-Citronellol <=> (R)-(+)-Citronellal. beta-Citronellol + NAD+ <=> (R)-(+)-Citronellal + NADH + H+ (R10125, EC 1.1.1.-). Catalysed by citronellol/citronellal dehydrogenase: Mycch_1389, Mycch_3696, Mycch_3706, Mycch_5166.
* Penicillin <=> Penicilloic acid. Penicillin + H2O <=> Penicilloic acid (R06363, EC 3.5.2.6). Catalysed by beta-lactamase class A: Mycch_2067.
* Fe-coproporphyrin III <=> Coproporphyrin III. Fe-coproporphyrin III + 2 H+ <=> Coproporphyrin III + Fe2+ (R11329, EC 4.99.1.9). Catalysed by protoporphyrin/coproporphyrin ferrochelatase: Mycch_2473.
* Aminofructose 6-phosphate <=> Iminoerythrose 4-phosphate. Aminofructose 6-phosphate + D-Ribose 5-phosphate <=> Iminoerythrose 4-phosphate + Sedoheptulose 7-phosphate (R06590, EC 2.2.1.1). Catalysed by transketolase: Mycch_2442.
* Cadaverine <=> 5-Aminopentanal. Cadaverine + H2O + Oxygen <=> 5-Aminopentanal + Ammonia + Hydrogen peroxide (R06740, EC 1.4.3.21). Catalysed by primary-amine oxidase: Mycch_3038.
* AMP <=> ADP. ATP + AMP <=> 2 ADP (R00127, EC 2.7.4.3). Catalysed by adenylate kinase: Mycch_0974, Mycch_5330.
* IMP <=> 1-(5'-Phosphoribosyl)-5-formamido-4-imidazolecarboxamide. IMP + H2O <=> 1-(5'-Phosphoribosyl)-5-formamido-4-imidazolecarboxamide (R01127, EC 3.5.4.10). Catalysed by phosphoribosylaminoimidazolecarboxamide formyltransferase / IMP cyclohydrolase: Mycch_4250.
* IMP <=> Xanthosine 5'-phosphate. IMP + NAD+ + H2O <=> Xanthosine 5'-phosphate + NADH + H+ (R01130, EC 1.1.1.205). Catalysed by IMP dehydrogenase: Mycch_1114, Mycch_1115.
* Xanthosine 5'-phosphate <=> Xanthine. Xanthosine 5'-phosphate + Diphosphate <=> Xanthine + 5-Phospho-alpha-D-ribose 1-diphosphate (R02142, EC 2.4.2.8). Catalysed by hypoxanthine phosphoribosyltransferase: Mycch_4727.
* Xanthosine 5'-phosphate <=> Xanthosine. Xanthosine 5'-phosphate + H2O <=> Xanthosine + Orthophosphate (R02719, EC 3.1.3.5). Catalysed by 5'-nucleotidase: Mycch_1952.
* Xanthosine <=> Xanthine. Xanthosine + H2O <=> Xanthine + D-Ribose (R02143, EC 3.2.2.1). Catalysed by purine nucleosidase: Mycch_1128.
* Xanthosine <=> Xanthine. Xanthosine + Orthophosphate <=> Xanthine + alpha-D-Ribose 1-phosphate (R02297, EC 2.4.2.1). Catalysed by purine-nucleoside phosphorylase: Mycch_1217.
* L-Asparagine <=> L-Aspartate. L-Asparagine + H2O <=> L-Aspartate + Ammonia (R00485, EC 3.5.1.1). Catalysed by L-asparaginase: Mycch_2495.
* Sulfate <=> Adenylyl sulfate. ATP + Sulfate <=> Diphosphate + Adenylyl sulfate (R00529, EC 2.7.7.4). Catalysed by bifunctional enzyme CysN/CysC: Mycch_3815; sulfate adenylyltransferase subunit 2: Mycch_3816.
* L-Asparagine <=> L-Aspartate. ATP + L-Aspartate + L-Glutamine + H2O <=> AMP + Diphosphate + L-Asparagine + L-Glutamate (R00578, EC 6.3.5.4). Catalysed by asparagine synthase (glutamine-hydrolysing): Mycch_2017, Mycch_3204, Mycch_4354.
* (S)-Lactate <=> Pyruvate. (S)-Lactate + NAD+ <=> Pyruvate + NADH + H+ (R00703, EC 1.1.1.27). Catalysed by L-lactate dehydrogenase: Mycch_0341.
* Ethanol <=> Acetaldehyde. Ethanol + NADP+ <=> Acetaldehyde + NADPH + H+ (R00746, EC 1.1.1.2). Catalysed by alcohol dehydrogenase (NADP+): Mycch_1798.
* Ethanol <=> Acetaldehyde. Ethanol + NAD+ <=> Acetaldehyde + NADH + H+ (R00754, EC 1.1.1.1). Catalysed by alcohol dehydrogenase: Mycch_0433; S-(hydroxymethyl)glutathione dehydrogenase / alcohol dehydrogenase: Mycch_4525; acetaldehyde dehydrogenase / alcohol dehydrogenase: Mycch_1189, Mycch_4889; alcohol dehydrogenase, propanol-preferring: Mycch_2807.
* 5-Phosphoribosylamine <=> 5-Phospho-alpha-D-ribose 1-diphosphate. 5-Phosphoribosylamine + Diphosphate + L-Glutamate <=> L-Glutamine + 5-Phospho-alpha-D-ribose 1-diphosphate + H2O (R01072, EC 2.4.2.14). Catalysed by amidophosphoribosyltransferase: Mycch_4481.
* L-Leucine <=> 4-Methyl-2-oxopentanoate. L-Leucine + 2-Oxoglutarate <=> 4-Methyl-2-oxopentanoate + L-Glutamate (R01090, EC 2.6.1.42). Catalysed by branched-chain amino acid aminotransferase: Mycch_3213, Mycch_3920.
* Butanoyl-CoA <=> Crotonoyl-CoA. Butanoyl-CoA + FAD <=> FADH2 + Crotonoyl-CoA (R01175, EC 1.3.3.6, 1.3.8.7). Catalysed by acyl-CoA oxidase: Mycch_3333; acyl-CoA dehydrogenase: Mycch_0101, Mycch_0244, Mycch_1539, Mycch_1552, Mycch_1577, Mycch_2294, Mycch_3403, Mycch_3639, Mycch_3644, Mycch_3648, Mycch_4242, Mycch_5067, Mycch_5169, Mycch_5593.
* alpha-D-Glucose <=> beta-D-Glucose (R01602, EC 5.1.3.3). Catalysed by aldose 1-epimerase: Mycch_0416.
* beta-D-Glucose <=> beta-D-Glucose 6-phosphate. ATP + beta-D-Glucose <=> ADP + beta-D-Glucose 6-phosphate (R01600, EC 2.7.1.2). Catalysed by glucokinase: Mycch_0896.
* beta-D-Glucose <=> beta-D-Glucose 6-phosphate. Polyphosphate + beta-D-Glucose <=> Polyphosphate + beta-D-Glucose 6-phosphate (R02187, EC 2.7.1.63). Catalysed by polyphosphate glucokinase: Mycch_2158.
* Apo-[acyl-carrier protein] <=> Acyl-carrier protein. CoA + Apo-[acyl-carrier protein] <=> Adenosine 3',5'-bisphosphate + Acyl-carrier protein (R01625, EC 2.7.8.7). Catalysed by holo-[acyl-carrier protein] synthase: Mycch_3555; enterobactin synthetase component D / holo-[acyl-carrier protein] synthase: Mycch_2059.
* alpha-D-Glucose <=> alpha-D-Glucose 6-phosphate. ATP + alpha-D-Glucose <=> ADP + alpha-D-Glucose 6-phosphate (R01786, EC 2.7.1.2). Catalysed by glucokinase: Mycch_0896.
* (S)-3-Hydroxybutanoyl-CoA <=> Acetoacetyl-CoA. (S)-3-Hydroxybutanoyl-CoA + NAD+ <=> Acetoacetyl-CoA + NADH + H+ (R01975, EC 1.1.1.35). Catalysed by 3-hydroxyacyl-CoA dehydrogenase / enoyl-CoA hydratase / 3-hydroxybutyryl-CoA epimerase: Mycch_4432.
* alpha-D-Glucose <=> alpha-D-Glucose 6-phosphate. Polyphosphate + alpha-D-Glucose <=> Polyphosphate + alpha-D-Glucose 6-phosphate (R02189, EC 2.7.1.63). Catalysed by polyphosphate glucokinase: Mycch_2158.
* N-Acetylornithine <=> N-Acetyl-L-glutamate 5-semialdehyde. N-Acetylornithine + 2-Oxoglutarate <=> N-Acetyl-L-glutamate 5-semialdehyde + L-Glutamate (R02283, EC 2.6.1.11). Catalysed by acetylornithine/N-succinyldiaminopimelate aminotransferase: Mycch_2612.
* Long-chain acyl-CoA <=> Long-chain alcohol. Long-chain acyl-CoA + 2 NADPH + 2 H+ <=> Long-chain alcohol + 2 NADP+ + CoA (R10104, EC 1.2.1.84). Catalysed by alcohol-forming fatty acyl-CoA reductase: Mycch_1129.
* Long-chain alcohol <=> Wax ester. Long-chain acyl-CoA + Long-chain alcohol <=> CoA + Wax ester (R13459, EC 2.3.1.75). Catalysed by wax synthase / diacylglycerol O-acyltransferase: Mycch_0204, Mycch_0776, Mycch_1035, Mycch_1376, Mycch_1480, Mycch_1997, Mycch_3239, Mycch_3507, Mycch_3663, Mycch_4125, Mycch_5111, Mycch_5260.
* (R,R)-Butane-2,3-diol <=> (R)-Acetoin. (R,R)-Butane-2,3-diol + NAD+ <=> (R)-Acetoin + NADH + H+ (R02946, EC 1.1.1.4). Catalysed by (R,R)-butanediol dehydrogenase / meso-butanediol dehydrogenase / diacetyl reductase: Mycch_0566; meso-butanediol dehydrogenase / (S,S)-butanediol dehydrogenase / diacetyl reductase: Mycch_0567.
* (S)-3-Hydroxybutanoyl-CoA <=> Crotonoyl-CoA. (S)-3-Hydroxybutanoyl-CoA <=> Crotonoyl-CoA + H2O (R03026, EC 4.2.1.17). Catalysed by enoyl-CoA hydratase: Mycch_1808, Mycch_2459, Mycch_3526, Mycch_4094; 3-hydroxyacyl-CoA dehydrogenase / enoyl-CoA hydratase / 3-hydroxybutyryl-CoA epimerase: Mycch_4432.
* (S)-2-Methylbutanoyl-CoA <=> 2-Methylbut-2-enoyl-CoA. (S)-2-Methylbutanoyl-CoA + Acceptor <=> 2-Methylbut-2-enoyl-CoA + Reduced acceptor (R03172, EC 1.3.8.5, 1.3.8.7). Catalysed by acyl-CoA dehydrogenase: Mycch_0101, Mycch_0244, Mycch_1539, Mycch_1552, Mycch_1577, Mycch_2294, Mycch_3403, Mycch_3639, Mycch_3644, Mycch_3648, Mycch_4242, Mycch_5067, Mycch_5169, Mycch_5593; short-chain 2-methylacyl-CoA dehydrogenase: Mycch_3532.
* Links (S)-2-Methylbutanoyl-CoA and CoA. (S)-2-Methylbutanoyl-CoA + Enzyme N6-(dihydrolipoyl)lysine <=> CoA + [Dihydrolipoyllysine-residue (2-methylpropanoyl)transferase] S-(2-methylbutanoyl)dihydrolipoyllysine (R03174, EC 2.3.1.168). Catalysed by 2-oxoisovalerate dehydrogenase E2 component (dihydrolipoyl transacylase): Mycch_3527.
* (S,S)-Butane-2,3-diol <=> (S)-Acetoin. (S,S)-Butane-2,3-diol + NAD+ <=> (S)-Acetoin + NADH + H+ (R03707, EC 1.1.1.76). Catalysed by meso-butanediol dehydrogenase / (S,S)-butanediol dehydrogenase / diacetyl reductase: Mycch_0567; meso-butanediol dehydrogenase / (S,S)-butanediol dehydrogenase / diacetyl reductase: Mycch_3299.
* 5-Phosphoribosylamine <=> 5'-Phosphoribosylglycinamide. ATP + 5-Phosphoribosylamine + Glycine <=> ADP + Orthophosphate + 5'-Phosphoribosylglycinamide (R04144, EC 6.3.4.13). Catalysed by phosphoribosylamine---glycine ligase: Mycch_4511.
* 5'-Phosphoribosylglycinamide <=> 5'-Phosphoribosyl-N-formylglycinamide. 10-Formyltetrahydrofolate + 5'-Phosphoribosylglycinamide <=> Tetrahydrofolate + 5'-Phosphoribosyl-N-formylglycinamide (R04325, EC 2.1.2.2). Catalysed by phosphoribosylglycinamide formyltransferase 1: Mycch_4251.
* 5'-Phosphoribosyl-N-formylglycinamide <=> 2-(Formamido)-N1-(5'-phosphoribosyl)acetamidine. ATP + 5'-Phosphoribosyl-N-formylglycinamide + L-Glutamine + H2O <=> ADP + Orthophosphate + 2-(Formamido)-N1-(5'-phosphoribosyl)acetamidine + L-Glutamate (R04463, EC 6.3.5.3). Catalysed by phosphoribosylformylglycinamidine synthase subunit PurS: Mycch_4493; phosphoribosylformylglycinamidine synthase subunit PurQ / glutaminase: Mycch_4492; phosphoribosylformylglycinamidine synthase subunit PurL: Mycch_4486.
* 2-(Formamido)-N1-(5'-phosphoribosyl)acetamidine <=> Aminoimidazole ribotide. ATP + 2-(Formamido)-N1-(5'-phosphoribosyl)acetamidine <=> ADP + Orthophosphate + Aminoimidazole ribotide (R04208, EC 6.3.3.1). Catalysed by phosphoribosylformylglycinamidine cyclo-ligase: Mycch_4479.
* Aminoimidazole ribotide <=> 5-Carboxyamino-1-(5-phospho-D-ribosyl)imidazole. ATP + Aminoimidazole ribotide + HCO3- <=> ADP + Orthophosphate + 5-Carboxyamino-1-(5-phospho-D-ribosyl)imidazole (R07404, EC 6.3.4.18). Catalysed by 5-(carboxyamino)imidazole ribonucleotide synthase: Mycch_1325.
* 5-Carboxyamino-1-(5-phospho-D-ribosyl)imidazole <=> 1-(5-Phospho-D-ribosyl)-5-amino-4-imidazolecarboxylate (R07405, EC 5.4.99.18). Catalysed by 5-(carboxyamino)imidazole ribonucleotide mutase: Mycch_1326.
* 1-(5-Phospho-D-ribosyl)-5-amino-4-imidazolecarboxylate <=> 1-(5'-Phosphoribosyl)-5-amino-4-(N-succinocarboxamide)-imidazole. ATP + 1-(5-Phospho-D-ribosyl)-5-amino-4-imidazolecarboxylate + L-Aspartate <=> ADP + Orthophosphate + 1-(5'-Phosphoribosyl)-5-amino-4-(N-succinocarboxamide)-imidazole (R04591, EC 6.3.2.6). Catalysed by phosphoribosylaminoimidazole-succinocarboxamide synthase: Mycch_4501.
* 1-(5'-Phosphoribosyl)-5-amino-4-(N-succinocarboxamide)-imidazole <=> 1-(5'-Phosphoribosyl)-5-amino-4-imidazolecarboxamide. 1-(5'-Phosphoribosyl)-5-amino-4-(N-succinocarboxamide)-imidazole <=> Fumarate + 1-(5'-Phosphoribosyl)-5-amino-4-imidazolecarboxamide (R04559, EC 4.3.2.2). Catalysed by adenylosuccinate lyase: Mycch_4506.
* 1-(5'-Phosphoribosyl)-5-amino-4-imidazolecarboxamide <=> 1-(5'-Phosphoribosyl)-5-formamido-4-imidazolecarboxamide. 10-Formyltetrahydrofolate + 1-(5'-Phosphoribosyl)-5-amino-4-imidazolecarboxamide <=> Tetrahydrofolate + 1-(5'-Phosphoribosyl)-5-formamido-4-imidazolecarboxamide (R04560, EC 2.1.2.3). Catalysed by phosphoribosylaminoimidazolecarboxamide formyltransferase / IMP cyclohydrolase: Mycch_4250.
* 5'-Phosphoribosylglycinamide <=> 5'-Phosphoribosyl-N-formylglycinamide. Formate + ATP + 5'-Phosphoribosylglycinamide <=> ADP + Orthophosphate + 5'-Phosphoribosyl-N-formylglycinamide (R06974, EC 6.3.1.21). Catalysed by phosphoribosylglycinamide formyltransferase 2: Mycch_0453.
* (2S,3S)-3-Hydroxy-2-methylbutanoyl-CoA <=> 2-Methylacetoacetyl-CoA. (2S,3S)-3-Hydroxy-2-methylbutanoyl-CoA + NAD+ <=> 2-Methylacetoacetyl-CoA + NADH + H+ (R04203, EC 1.1.1.35). Catalysed by 3-hydroxyacyl-CoA dehydrogenase / enoyl-CoA hydratase / 3-hydroxybutyryl-CoA epimerase: Mycch_4432.
* (2S,3S)-3-Hydroxy-2-methylbutanoyl-CoA <=> 2-Methylbut-2-enoyl-CoA. (2S,3S)-3-Hydroxy-2-methylbutanoyl-CoA <=> 2-Methylbut-2-enoyl-CoA + H2O (R04204, EC 4.2.1.17). Catalysed by enoyl-CoA hydratase: Mycch_1808, Mycch_2459, Mycch_3526, Mycch_4094; 3-hydroxyacyl-CoA dehydrogenase / enoyl-CoA hydratase / 3-hydroxybutyryl-CoA epimerase: Mycch_4432.
* 2-Octaprenyl-6-methoxy-1,4-benzoquinone <=> 2-Octaprenyl-3-methyl-6-methoxy-1,4-benzoquinone. 2-Octaprenyl-6-methoxy-1,4-benzoquinone + S-Adenosyl-L-methionine <=> 2-Octaprenyl-3-methyl-6-methoxy-1,4-benzoquinone + S-Adenosyl-L-homocysteine (R04990). Catalysed by demethylmenaquinone methyltransferase / 2-methoxy-6-polyprenyl-1,4-benzoquinol methylase: Mycch_0704.
* dTDP-6-deoxy-beta-L-talose <=> dTDP-L-rhamnose (R10279, EC 5.1.3.25). Catalysed by dTDP-L-rhamnose 4-epimerase: Mycch_0655.
* meso-2,3-Butanediol <=> (S)-Acetoin. meso-2,3-Butanediol + NAD+ <=> (S)-Acetoin + NADH + H+ (R10504, EC 1.1.1.-). Catalysed by (R,R)-butanediol dehydrogenase / meso-butanediol dehydrogenase / diacetyl reductase: Mycch_0566.
* meso-2,3-Butanediol <=> (R)-Acetoin. meso-2,3-Butanediol + NAD+ <=> (R)-Acetoin + NADH + H+ (R10505, EC 1.1.1.-). Catalysed by meso-butanediol dehydrogenase / (S,S)-butanediol dehydrogenase / diacetyl reductase: Mycch_0567; meso-butanediol dehydrogenase / (S,S)-butanediol dehydrogenase / diacetyl reductase: Mycch_3299.
* Very-long-chain acyl-CoA <=> Very-long-chain alpha-carboxyacyl-CoA. ATP + Very-long-chain acyl-CoA + HCO3- <=> ADP + Orthophosphate + Very-long-chain alpha-carboxyacyl-CoA (R13256, EC 6.4.1.-). Catalysed by acetyl-CoA/propionyl-CoA/long-chain acyl-CoA carboxylase, biotin carboxylase, biotin carboxyl carrier protein: Mycch_1265; long-chain acyl-CoA carboxylase carboxyl transferase subunit: Mycch_4987; propionyl-CoA/long-chain acyl-CoA carboxylase carboxyl transferase subunit: Mycch_1289; acyl-CoA carboxylase epsilon subunit: Mycch_1288.
* Bilirubin <=> Biliverdin. Bilirubin + Oxidised coenzyme F420-(gamma-Glu)n <=> Biliverdin + Reduced coenzyme F420-(gamma-Glu)n (R12481, EC 1.3.98.-). Catalysed by F420H(2)-dependent biliverdin reductase: Mycch_3066.
* Links Long-chain (3R)-3-hydroxyacyl-[acyl-carrier protein] and Long-chain trans-2-enoyl-[acyl-carrier protein]. Long-chain (3R)-3-hydroxyacyl-[acyl-carrier protein] <=> Long-chain trans-2-enoyl-[acyl-carrier protein] + H2O (R13260, EC 4.2.1.-). Catalysed by meromycolic acid (3R)-3-hydroxyacyl-[acyl-carrier protein] dehydratase HadA: Mycch_0876; meromycolic acid (3R)-3-hydroxyacyl-[acyl-carrier protein] dehydratase HadB: Mycch_0877; meromycolic acid (3R)-3-hydroxyacyl-[acyl-carrier protein] dehydratase HadAB: Mycch_5231.
* Links Very-long-chain (3R)-3-hydroxyacyl-[acyl-carrier protein] and Very-long-chain 3-oxoacyl-[acyl-carrier protein]. Very-long-chain (3R)-3-hydroxyacyl-[acyl-carrier protein] + NADP+ <=> Very-long-chain 3-oxoacyl-[acyl-carrier protein] + NADPH + H+ (R13263, EC 1.1.1.-). Catalysed by meromycolic acid 3-oxoacyl-[acyl-carrier protein] reductase: Mycch_2471.
* Links Very-long-chain (3R)-3-hydroxyacyl-[acyl-carrier protein] and Very-long-chain trans-2-enoyl-[acyl-carrier protein]. Very-long-chain (3R)-3-hydroxyacyl-[acyl-carrier protein] <=> Very-long-chain trans-2-enoyl-[acyl-carrier protein] + H2O (R13264, EC 4.2.1.-). Catalysed by meromycolic acid (3R)-3-hydroxyacyl-[acyl-carrier protein] dehydratase HadA: Mycch_0876; meromycolic acid (3R)-3-hydroxyacyl-[acyl-carrier protein] dehydratase HadB: Mycch_0877; meromycolic acid (3R)-3-hydroxyacyl-[acyl-carrier protein] dehydratase HadAB: Mycch_5231.
* Links Very-long-chain acyl-[acyl-carrier protein] and Very-long-chain trans-2-enoyl-[acyl-carrier protein]. Very-long-chain acyl-[acyl-carrier protein] + NAD+ <=> Very-long-chain trans-2-enoyl-[acyl-carrier protein] + NADH + H+ (R13265, EC 1.3.1.118). Catalysed by meromycolic acid enoyl-[acyl-carrier protein] reductase: Mycch_2472.
* Meromycolic acid <=> Meromycoloyl-[acp Pks13]. ATP + Meromycolic acid + Acyl-carrier protein <=> AMP + Diphosphate + Meromycoloyl-[acp Pks13] (R13274, EC 6.2.1.-). Catalysed by fatty acyl-AMP ligase FadD32: Mycch_4989.
* Trehalose mycolic-beta-ketoester <=> Trehalose monomycolate. Trehalose monomycolate + NADP+ <=> Trehalose mycolic-beta-ketoester + NADPH + H+ (R13276). Catalysed by mycolic acid reductase: Mycch_3541.
* Trehalose monomycolate <=> Trehalose dimycolate + alpha,alpha-Trehalose. 2 Trehalose monomycolate <=> alpha,alpha-Trehalose + Trehalose dimycolate (R13277, EC 2.3.1.122). Catalysed by diacylglycerol O-acyltransferase / trehalose O-mycolyltransferase / mycolyltransferase Ag85: Mycch_0846, Mycch_1107, Mycch_1548, Mycch_2821, Mycch_2921, Mycch_4993, Mycch_5726.
* Trehalose dimycolate <=> Mycolic acid. Trehalose dimycolate + H2O <=> Mycolic acid + Trehalose monomycolate (R13279). Catalysed by trehalose dimycolate hydrolase: Mycch_1045.
* UDP-glucose <=> D-Glucose 1-phosphate. UTP + D-Glucose 1-phosphate <=> Diphosphate + UDP-glucose (R00289, EC 2.7.7.9). Catalysed by UTP--glucose-1-phosphate uridylyltransferase: Mycch_4226.
* UDP-glucose <=> Amylose. UDP-glucose + Amylose <=> UDP + Amylose (R00292, EC 2.4.1.11). Catalysed by glycogen synthase: Mycch_1816, Mycch_4622.
* D-Fructose <=> D-Fructose 6-phosphate. ATP + D-Fructose <=> ADP + D-Fructose 6-phosphate (R00760, EC 2.7.1.4). Catalysed by fructokinase: Mycch_4292, Mycch_4926.
* Sucrose <=> D-Fructose. Sucrose + H2O <=> D-Fructose + D-Glucose (R00801, EC 3.2.1.20). Catalysed by alpha-glucosidase: Mycch_2273.
* UDP-glucose <=> alpha,alpha'-Trehalose 6-phosphate. UDP-glucose + alpha-D-Glucose 6-phosphate <=> UDP + alpha,alpha'-Trehalose 6-phosphate (R02737, EC 2.4.1.15). Catalysed by trehalose 6-phosphate synthase: Mycch_4552.
* alpha,alpha'-Trehalose 6-phosphate <=> alpha,alpha-Trehalose. alpha,alpha'-Trehalose 6-phosphate + H2O <=> alpha,alpha-Trehalose + Orthophosphate (R02778, EC 3.1.3.12). Catalysed by trehalose 6-phosphate phosphatase: Mycch_4680.
* (S)-3-Methyl-2-oxopentanoic acid + Enzyme N6-(lipoyl)lysine <=> [Dihydrolipoyllysine-residue (2-methylpropanoyl)transferase] S-(2-methylbutanoyl)dihydrolipoyllysine + CO2 (R04225, EC 1.2.4.4). Catalysed by 2-oxoisovalerate dehydrogenase E1 component subunit alpha: Mycch_3529; 2-oxoisovalerate dehydrogenase E1 component subunit beta: Mycch_3528; 2-oxoisovalerate dehydrogenase E1 component: Mycch_2176.
* Prephytoene diphosphate <=> all-trans-Phytoene + Diphosphate (R07270, EC 2.5.1.32). Catalysed by 15-cis-phytoene synthase: Mycch_1181.
* Enzyme N6-(dihydrolipoyl)lysine + NAD+ <=> Enzyme N6-(lipoyl)lysine + NADH + H+ (R07618, EC 1.8.1.4). Catalysed by dihydrolipoyl dehydrogenase: Mycch_0573.
* Long-chain acyl-[acyl-carrier protein] + NAD+ <=> Long-chain trans-2-enoyl-[acyl-carrier protein] + NADH + H+ (R13261, EC 1.3.1.118). Catalysed by meromycolic acid enoyl-[acyl-carrier protein] reductase: Mycch_2472.

[Other genes on the map]
* Mycch_0842: putative amidohydrolase [K12251; EC 3.5.1.53]
* Mycch_4988: polyketide synthase family protein [K12437]

[Modules complete in this genome]
* Valine/isoleucine biosynthesis, pyruvate => valine / 2-oxobutanoate => isoleucine (M00019)
* Shikimate pathway, phosphoenolpyruvate + erythrose-4P => chorismate (M00022)
* C10-C20 isoprenoid biosynthesis, bacteria (M00364)
* C10-C20 isoprenoid biosynthesis, archaea (M00365)
* Histidine biosynthesis, PRPP => histidine (M00026)
* Pantothenate biosynthesis, valine/L-aspartate => pantothenate (M00119)
* Threonine biosynthesis, aspartate => homoserine => threonine (M00018)
* C5 isoprenoid biosynthesis, non-mevalonate pathway (M00096)
* Lycopene biosynthesis, geranylgeranyl-PP => lycopene (M00097)
* Leucine biosynthesis, 2-oxoisovalerate => 2-oxoisocaproate (M00432)
* Siroheme biosynthesis, glutamyl-tRNA => siroheme (M00846)
* dTDP-L-Rha biosynthesis, Glc-1P => dTDP-L-Rha (M00793)
* Ergothioneine biosynthesis, bacteria, histidine => ergothioneine (M01062)
* Ornithine-ammonia cycle (M00978)

[Related pathways]
* Glycolysis / Gluconeogenesis; Citrate cycle (TCA cycle); Pentose phosphate pathway; Ascorbate and aldarate metabolism; Steroid biosynthesis; Ubiquinone and other terpenoid-quinone biosynthesis; Arginine biosynthesis; Purine metabolism; Alanine, aspartate and glutamate metabolism; Glycine, serine and threonine metabolism; Monobactam biosynthesis; Cysteine and methionine metabolism; Valine, leucine and isoleucine degradation; Valine, leucine and isoleucine biosynthesis; Lysine biosynthesis; Carbapenem biosynthesis; Histidine metabolism; Tryptophan metabolism; Phenylalanine, tyrosine and tryptophan biosynthesis; Novobiocin biosynthesis; Cyanoamino acid metabolism; Starch and sucrose metabolism; Streptomycin biosynthesis; Polyketide sugar unit biosynthesis; Acarbose and validamycin biosynthesis; Glycerophospholipid metabolism; alpha-Linolenic acid metabolism; Glyoxylate and dicarboxylate metabolism; Butanoate metabolism; Riboflavin metabolism; Pantothenate and CoA biosynthesis; Porphyrin metabolism; Terpenoid backbone biosynthesis; Carotenoid biosynthesis; Biosynthesis of enediyne antibiotics
